Cell Envelope Biosynthesis in an organism or community that the file does not name
Subsystem of SRR9221950.asm1 (Gibbons-Lab/2021_microbiome_course_data), a genome-scale metabolic model of an organism or community that the file does not name. It holds 34 reactions and 29 genes.
The model file names no subsystems; reactions are grouped by the subsystem or pathway that their identifiers have in BiGG, VMH, KEGG or MetaCyc, so a group may be only a fragment of its pathway.

1. 3-hydroxyacyl-[acyl-carrier-protein] dehydratase (n-C8:0), EC 2.3.1.-, 2.3.1.85, 2.3.1.86, 4.2.1.58, 4.2.1.59, 4.2.1.61
   (R)-3-Hydroxyoctanoyl-[acyl-carrier protein] => H2O + Trans-Oct-2-enoyl-[acyl-carrier protein]  (cytosol)
   Genes: k79_143_125
   KEGG R04537; MetaNetX MNXR94888

2. Enoyl-[acyl-carrier-protein] reductase (NADH) (n-C8:0), EC 2.3.1.-
   H+ + NADH + Trans-Oct-2-enoyl-[acyl-carrier protein] => NAD+ + Octanoyl-ACP (n-C8:0ACP)  (cytosol)
   Genes: k79_143_121 or k79_82_7
   MetaNetX MNXR97867

3. Fatty-acyl-ACP hydrolase, EC 3.1.2.21
   H2O + Octanoyl-ACP (n-C8:0ACP) => Acyl carrier protein + H+ + Octanoate (n-C8:0)  (cytosol)
   MetaNetX MNXR99125

4. Acyl-[acyl-carrier-protein] synthetase  (n-C14:1), EC 6.2.1.20
   Acyl carrier protein + ATP + Tetradecenoate (n-C14:1) => AMP + Diphosphate + Cis-tetradec-7-enoyl-[acyl-carrier protein] (n-C14:1)  (cytosol)
   Genes: k79_143_15
   MetaNetX MNXR95141

5. Acyl-[acyl-carrier-protein] synthetase  (n-C16:1)
   Acyl carrier protein + ATP + Hexadecenoate (n-C16:1) => AMP + Cis-hexadec-9-enoyl-[acyl-carrier protein] (n-C16:1) + Diphosphate  (cytosol)
   Genes: k79_143_15
   MetaNetX MNXR95143

6. Acyl-[acyl-carrier-protein] synthetase  (n-C12:0), EC 6.2.1.
   Acyl carrier protein + ATP + Dodecanoate (n-C12:0) => AMP + Dodecanoyl-ACP (n-C12:0ACP) + Diphosphate  (cytosol)
   Genes: k79_143_15
   MetaNetX MNXR95146

7. Acyl-[acyl-carrier-protein] synthetase  (n-C8:0), EC 6.2.1.
   Acyl carrier protein + ATP + Octanoate (n-C8:0) => AMP + Octanoyl-ACP (n-C8:0ACP) + Diphosphate  (cytosol)
   Genes: k79_143_15
   MetaNetX MNXR95148

8. Enoyl-[acyl-carrier-protein] reductase (NADPH) (n-C8:0), EC 2.3.1.86
   H+ + NADPH + Trans-Oct-2-enoyl-[acyl-carrier protein] => NADP+ + Octanoyl-ACP (n-C8:0ACP)  (cytosol)
   Genes: k79_82_7
   MetaNetX MNXR97868

9. D-alanine-D-alanine ligase (reversible), EC 6.3.2.4
   2 D-Alanine + ATP <=> ADP + D-Alanyl-D-alanine + H+ + Phosphate  (cytosol)
   Genes: k79_16_11 or k79_44_27
   Rhea 11224, 11225; KEGG R01150; MetaNetX MNXR95678

10. UDP-N-acetylmuramoyl-L-alanyl-D-glutamyl-meso-2,6-diaminopimeloyl-D-alanyl-D-alanine synthetase, EC 6.3.2.10
   D-Alanyl-D-alanine + ATP + UDP-N-acetylmuramoyl-L-alanyl-D-gamma-glutamyl-meso-2,6-diaminopimelate => ADP + H+ + Phosphate + UDP-N-acetylmuramoyl-L-alanyl-D-glutamyl-meso-2,6-diaminopimeloyl-D-alanyl-D-alanine  (cytosol)
   Genes: k79_116_31 or k79_44_29 or k79_51_18
   MetaNetX MNXR105094

11. Phospho-N-acetylmuramoyl-pentapeptide-transferase (meso-2,6-diaminopimelate), EC 2.7.8.13
   Undecaprenyl phosphate + UDP-N-acetylmuramoyl-L-alanyl-D-glutamyl-meso-2,6-diaminopimeloyl-D-alanyl-D-alanine => Undecaprenyl-diphospho-N-acetylmuramoyl-L-alanyl-D-glutamyl-meso-2,6-diaminopimeloyl-D-alanyl-D-alanine + UMP  (cytosol)
   Genes: k79_10_8
   MetaNetX MNXR102373

12. UDP-N-acetylglucosamine-N-acetylmuramyl-(pentapeptide)pyrophosphoryl-undecaprenol N-acetylglucosamine transferase, EC 2.4.1.227
   UDP-N-acetyl-D-glucosamine + Undecaprenyl-diphospho-N-acetylmuramoyl-L-alanyl-D-glutamyl-meso-2,6-diaminopimeloyl-D-alanyl-D-alanine => H+ + Undecaprenyl-diphospho-N-acetylmuramoyl-(N-acetylglucosamine)-L-ala-D-glu-meso-2,6-diaminopimeloyl-D-ala-D-ala + UDP  (cytosol)
   Genes: k79_103_41 or k79_10_5
   Rhea 31227, 31228; KEGG R05032, R06174; MetaNetX MNXR139325

13. Fatty-acid-CoA thioesterase (dodecanoate), EC 3.1.2.2
   Dodecanoyl-CoA (n-C12:0CoA) + H2O => CoA + Dodecanoate (n-C12:0) + H+  (cytosol)
   MetaNetX MNXR99128

14. Fatty-acid-CoA thioesterase (tetradecanoate), EC 3.1.2.2
   H2O + Tetradecanoyl-CoA (n-C14:0CoA) => CoA + H+ + Tetradecanoate (n-C14:0)  (cytosol)
   MetaNetX MNXR99129

15. Fatty-acid-CoA thioesterase (hexadecanoate), EC 3.1.2.2, 3.1.2.22
   H2O + Palmitoyl-CoA (n-C16:0CoA) => CoA + H+ + Hexadecanoate (n-C16:0)  (cytosol)
   Rhea 16645, 16646; KEGG R01274; MetaNetX MNXR99131

16. Fatty-acid-CoA thioesterase (octadecenoate)
   H2O + Octadecenoyl-CoA (n-C18:1CoA) => CoA + H+ + Octadecenoate (n-C18:1)  (cytosol)
   MetaNetX MNXR99134

17. Fatty-acid-CoA ligase (tetradecenoate transport via vectoral Co-A coupling)
   ATP [cytosol] + CoA [cytosol] + H+ [periplasm] + Tetradecenoate (n-C14:1) [periplasm] => AMP [cytosol] + H+ [cytosol] + Diphosphate [cytosol] + Tetradecenoyl-CoA (n-C14:1CoA) [cytosol]
   MetaNetX MNXR99149

18. Fatty-acid-CoA thioesterase (tetradecenoate)
   H2O + Tetradecenoyl-CoA (n-C14:1CoA) => CoA + H+ + Tetradecenoate (n-C14:1)  (cytosol)
   MetaNetX MNXR99130

19. Fatty-acid-CoA ligase (hexadecenoate transport via vectoral Co-A coupling)
   ATP [cytosol] + CoA [cytosol] + H+ [periplasm] + Hexadecenoate (n-C16:1) [periplasm] => AMP [cytosol] + H+ [cytosol] + Hexadecenoyl-CoA (n-C16:1CoA) [cytosol] + Diphosphate [cytosol]
   MetaNetX MNXR99158

20. Fatty-acid-CoA thioesterase (hexadecenoate)
   H2O + Hexadecenoyl-CoA (n-C16:1CoA) => CoA + H+ + Hexadecenoate (n-C16:1)  (cytosol)
   MetaNetX MNXR99132

21. Glucosamine-1-phosphate N-acetyltransferase, EC 2.3.1.157, 2.3.1.4
   Acetyl-CoA + D-Glucosamine 1-phosphate => N-Acetyl-D-glucosamine 1-phosphate + CoA + H+  (cytosol)
   Genes: k79_46_69
   MetaNetX MNXR99841

22. UDP-N-acetylglucosamine diphosphorylase, EC 2.7.7.23
   N-Acetyl-D-glucosamine 1-phosphate + H+ + UTP => Diphosphate + UDP-N-acetyl-D-glucosamine  (cytosol)
   Genes: k79_46_69
   MetaNetX MNXR105033

23. UDP-N-acetylglucosamine 1-carboxyvinyltransferase, EC 2.5.1.7
   Phosphoenolpyruvate + UDP-N-acetyl-D-glucosamine => Phosphate + UDP-N-acetyl-3-O-(1-carboxyvinyl)-D-glucosamine  (cytosol)
   Genes: k79_54_109
   Rhea 18681, 18682; KEGG R00660; MetaNetX MNXR105032

24. UDP-N-acetylenolpyruvoylglucosamine reductase, EC 1.3.1.98
   H+ + NADPH + UDP-N-acetyl-3-O-(1-carboxyvinyl)-D-glucosamine => NADP+ + UDP-N-acetylmuramate  (cytosol)
   Genes: k79_10_4
   Rhea 12248, 12249; KEGG R03192; MetaNetX MNXR141027

25. UDP-N-acetylmuramoyl-L-alanine synthetase, EC 6.3.2.8
   L-Alanine + ATP + UDP-N-acetylmuramate => ADP + H+ + Phosphate + UDP-N-acetylmuramoyl-L-alanine  (cytosol)
   Genes: k79_144_184
   Rhea 23372, 23373; KEGG R03193; MetaNetX MNXR141024

26. UDP-N-acetylmuramoyl-L-alanyl-D-glutamate synthetase, EC 6.3.2.9
   ATP + D-Glutamate + UDP-N-acetylmuramoyl-L-alanine => ADP + H+ + Phosphate + UDP-N-acetylmuramoyl-L-alanyl-D-glutamate  (cytosol)
   Genes: k79_10_7
   Rhea 16429, 16430; KEGG R02783; MetaNetX MNXR105038

27. UDP-N-acetylmuramoyl-L-alanyl-D-glutamyl-meso-2,6-diaminopimelate synthetase, EC 6.3.2.13
   Meso-2,6-Diaminoheptanedioate + ATP + UDP-N-acetylmuramoyl-L-alanyl-D-glutamate => ADP + H+ + Phosphate + UDP-N-acetylmuramoyl-L-alanyl-D-gamma-glutamyl-meso-2,6-diaminopimelate  (cytosol)
   Genes: k79_118_1
   MetaNetX MNXR105013

28. UTP-glucose-1-phosphate uridylyltransferase (irreversible), EC 2.7.7.64, 2.7.7.9
   D-Glucose 1-phosphate + H+ + UTP => Diphosphate + UDPglucose  (cytosol)
   Genes: k79_52_13 or k79_54_52 or k79_78_5 or (k79_52_13 and k79_54_52)
   Rhea 19889, 19890; KEGG R00289; MetaNetX MNXR143121

29. Glutamine-fructose-6-phosphate transaminase, EC 2.6.1.16
   D-Fructose 6-phosphate + L-Glutamine => D-Glucosamine 6-phosphate + L-Glutamate  (cytosol)
   Genes: k79_44_42 or k79_46_80
   MetaNetX MNXR100107

30. Phosphoglucosamine mutase, EC 5.4.2.10
   D-Glucosamine 1-phosphate <=> D-Glucosamine 6-phosphate  (cytosol)
   Genes: k79_33_8 or k79_44_43
   Rhea 23424, 23425; KEGG R02060; MetaNetX MNXR102526

31. Glutamate racemase, EC 5.1.1.3
   D-Glutamate <=> L-Glutamate  (cytosol)
   Genes: k79_16_31
   Rhea 12813, 12814; KEGG R00260; MetaNetX MNXR100288

32. Mannose-1-phosphate guanylyltransferase (GDP), EC 2.7.7.22
   GDP + H+ + D-Mannose 1-phosphate => GDP-D-mannose + Phosphate  (cytosol)
   Genes: k79_7_16
   Rhea 12905, 12906; KEGG R00883; MetaNetX MNXR101376

33. Undecaprenyl-diphosphatase
   H2O + Undecaprenyl diphosphate => H+ + Phosphate + Undecaprenyl phosphate  (cytosol)
   Genes: k79_128_95 or k79_46_8
   Rhea 17069, 17070; MetaNetX MNXR105042

34. Undecaprenyl-diphosphatase (periplasm)
   H2O + Undecaprenyl diphosphate => H+ + Phosphate + Undecaprenyl phosphate  (extracellular space)
   Genes: k79_46_8
   Rhea 17069, 17070; MetaNetX MNXR105042

Genes: k79_143_125, k79_143_15, k79_16_11, k79_44_27, k79_143_121, k79_82_7, k79_46_69, k79_52_13, k79_54_52, k79_78_5, k79_44_42, k79_46_80, k79_16_31, k79_7_16, k79_10_8, k79_33_8, k79_44_43, k79_118_1, k79_54_109, k79_103_41, k79_10_5, k79_10_7, k79_144_184, k79_10_4, k79_128_95, k79_46_8, k79_116_31, k79_44_29, k79_51_18